# Cardiolipin Biosynthesis CL(8:0/a-15:0/18:0/25:0) (SMP0410171)

Organism: Mus musculus
Category: Metabolite Pathway / Metabolic

## Summary
Cardiolipin (CL) is an important component of the inner mitochondrial membrane where it constitutes about 20% of the total lipid composition. It is essential for the optimal function of numerous enzymes that are involved in mitochondrial energy metabolism (Wikipedia). Cardiolipin biosynthesis occurs mainly in the mitochondria, but there also exists an alternative synthesis route for CDP-diacylglycerol that takes place in the endoplasmic reticulum. This second route may supplement this pathway. All membrane-localized enzymes are coloured dark green in the image. First, dihydroxyacetone phosphate (or glycerone phosphate) from glycolysis is used by the cytosolic enzyme glycerol-3-phosphate dehydrogenase [NAD(+)] to synthesize sn-glycerol 3-phosphate. Second, the mitochondrial outer membrane enzyme glycerol-3-phosphate acyltransferase esterifies an acyl-group to the sn-1 position of sn-glycerol 3-phosphate to form 1-acyl-sn-glycerol 3-phosphate (lysophosphatidic acid or LPA). Third, the enzyme 1-acyl-sn-glycerol-3-phosphate acyltransferase converts LPA into phosphatidic acid (PA or 1,2-diacyl-sn-glycerol 3-phosphate) by esterifying an acyl-group to the sn-2 position of the glycerol backbone. PA is then transferred to the inner mitochondrial membrane to continue cardiolipin synthesis. Fourth, magnesium-dependent phosphatidate cytidylyltransferase catalyzes the conversion of PA into CDP-diacylglycerol. Fifth, CDP-diacylglycerol--glycerol-3-phosphate 3-phosphatidyltransferase synthesizes phosphatidylglycerophosphate (PGP). Sixth, phosphatidylglycerophosphatase and protein-tyrosine phosphatase dephosphorylates PGP to form phosphatidylglycerol (PG). Last, cardiolipin synthase catalyzes the synthesis of cardiolipin by transferring a phosphatidyl group from a second CDP-diacylglycerol to PG. It requires a divalent metal cation cofactor.

## Reactions among these elements
1. Dihydroxyacetone phosphate + NADH => Glycerol 3-phosphate + NAD; enzyme: Glycerol-3-phosphate dehydrogenase [NAD(+)], cytoplasmic (Gpd1)
2. Octanoyl-CoA + Glycerol 3-phosphate => Coenzyme A + LysoPA(8:0/0:0); enzyme: Glycerol-3-phosphate acyltransferase (Gpam)
3. LysoPA(8:0/0:0) + Anteisopentadecanoyl-CoA => Coenzyme A + PA(8:0/a-15:0); enzyme: 1-Acyl-sn-glycerol-3-phosphate acyltransferase epsilon

## Proteins
Glycerol-3-phosphate dehydrogenase [NAD(+)], cytoplasmic (Gpd1, P13707); Glycerol-3-phosphate dehydrogenase [NAD(+)], cytoplasmic (Gpd1, Q5DTS5); 1-Acyl-sn-glycerol-3-phosphate acyltransferase epsilon (Agpat5, Q9D1E8); 1-acyl-sn-glycerol-3-phosphate acyltransferase epsilon (Agpat5, Q8CGN6); Phosphatidate cytidylyltransferase 2 (Cds2, Q99L43); Phosphatidate cytidylyltransferase 2 (Cds2, Q6NSU1); CDP-diacylglycerol--glycerol-3-phosphate 3-phosphatidyltransferase, mitochondrial (Pgs1, Q8BHF7); CDP-diacylglycerol--glycerol-3-phosphate 3-phosphatidyltransferase, mitochondrial (Pgs1, Q8R4R7); Phosphatidylglycerophosphatase and protein-tyrosine phosphatase 1 (Ptpmt1, Q66GT5); Phosphatidylglycerophosphatase and protein-tyrosine phosphatase 1 (Ptpmt1, Q9D622); Glycerol-3-phosphate acyltransferase; Cardiolipin synthase

## Genes in the diagram
Gpam, Crls1

## Metabolites
Anteisopentadecanoyl-CoA; CDP-DG(18:0/25:0); Coenzyme A; Cytidine monophosphate; Cytidine triphosphate; Dihydroxyacetone phosphate; Glycerol 3-phosphate; Hydrogen Ion; LysoPA(8:0/0:0); NAD; NADH; Octanoyl-CoA; PA(8:0/a-15:0); PG(16:0/16:0); Phosphate; Pyrophosphate; Water

## References
PMID 3027100, PMID 3755721, PMID 3015943, PMID 1721057, PMID 16682971, PMID 16141072